One subsystem of ecModel_batch (SysBioChalmers/EnzymeConstrained_humanModels), a genome-scale metabolic model of Homo sapiens: 704 reactions and 6 genes (part 4 of 4).

reaction | equation | compartment | EC | gene rule | PMID
(No5) | 0.0095785 prot_Q9ULC5 [extracellular] + pmet_HMR_0381 [cytosol] -> (11Z,14Z,17Z)-eicosatrienoyl-CoA [cytosol] + AMP [cytosol] + PPi [cytosol] | several | - | ACSL5 | -
(arm) | 13,16,19-docosatrienoic acid + ATP + CoA -> pmet_HMR_0385 | cytosol | - | ACSL4 or ACSL3 or SLC27A2 or ACSL1 or ACSL5 | -
(No1) | 0.0095785 prot_O60488 [extracellular] + pmet_HMR_0385 [cytosol] -> 13,16,19-docosatrienoyl-CoA [cytosol] + AMP [cytosol] + PPi [cytosol] | several | - | ACSL4 | -
(reversible) (arm) | 13,16,19-docosatrienoyl-CoA + AMP + PPi -> pmet_HMR_0385_REV | cytosol | - | ACSL4 or ACSL3 or SLC27A2 or ACSL1 or ACSL5 | -
(reversible) (No1) | 0.00023148 prot_O60488 [extracellular] + pmet_HMR_0385_REV [cytosol] -> 13,16,19-docosatrienoic acid [cytosol] + ATP [cytosol] + CoA [cytosol] | several | - | ACSL4 | -
(reversible) (No2) | 0.00023148 prot_O95573 [extracellular] + pmet_HMR_0385_REV [cytosol] -> 13,16,19-docosatrienoic acid [cytosol] + ATP [cytosol] + CoA [cytosol] | several | - | ACSL3 | -
(reversible) (No3) | 0.00023148 prot_O14975 [extracellular] + pmet_HMR_0385_REV [cytosol] -> 13,16,19-docosatrienoic acid [cytosol] + ATP [cytosol] + CoA [cytosol] | several | - | SLC27A2 | -
(reversible) (No4) | 0.00023148 prot_P33121 [extracellular] + pmet_HMR_0385_REV [cytosol] -> 13,16,19-docosatrienoic acid [cytosol] + ATP [cytosol] + CoA [cytosol] | several | - | ACSL1 | -
(reversible) (No5) | 0.00023148 prot_Q9ULC5 [extracellular] + pmet_HMR_0385_REV [cytosol] -> 13,16,19-docosatrienoic acid [cytosol] + ATP [cytosol] + CoA [cytosol] | several | - | ACSL5 | -
(No2) | 0.0095785 prot_O95573 [extracellular] + pmet_HMR_0385 [cytosol] -> 13,16,19-docosatrienoyl-CoA [cytosol] + AMP [cytosol] + PPi [cytosol] | several | - | ACSL3 | -
(No3) | 0.0095785 prot_O14975 [extracellular] + pmet_HMR_0385 [cytosol] -> 13,16,19-docosatrienoyl-CoA [cytosol] + AMP [cytosol] + PPi [cytosol] | several | - | SLC27A2 | -
(No4) | 0.0095785 prot_P33121 [extracellular] + pmet_HMR_0385 [cytosol] -> 13,16,19-docosatrienoyl-CoA [cytosol] + AMP [cytosol] + PPi [cytosol] | several | - | ACSL1 | -
(No5) | 0.0095785 prot_Q9ULC5 [extracellular] + pmet_HMR_0385 [cytosol] -> 13,16,19-docosatrienoyl-CoA [cytosol] + AMP [cytosol] + PPi [cytosol] | several | - | ACSL5 | -
(arm) | 10,13,16,19-docosatetraenoic acid + ATP + CoA -> pmet_HMR_0389 | cytosol | - | ACSL4 or ACSL3 or SLC27A2 or ACSL1 or ACSL5 | -
(No1) | 0.0095785 prot_O60488 [extracellular] + pmet_HMR_0389 [cytosol] -> 10,13,16,19-docosatetraenoyl-CoA [cytosol] + AMP [cytosol] + PPi [cytosol] | several | - | ACSL4 | -
(reversible) (arm) | 10,13,16,19-docosatetraenoyl-CoA + AMP + PPi -> pmet_HMR_0389_REV | cytosol | - | ACSL4 or ACSL3 or SLC27A2 or ACSL1 or ACSL5 | -
(reversible) (No1) | 0.00023148 prot_O60488 [extracellular] + pmet_HMR_0389_REV [cytosol] -> 10,13,16,19-docosatetraenoic acid [cytosol] + ATP [cytosol] + CoA [cytosol] | several | - | ACSL4 | -
(reversible) (No2) | 0.00023148 prot_O95573 [extracellular] + pmet_HMR_0389_REV [cytosol] -> 10,13,16,19-docosatetraenoic acid [cytosol] + ATP [cytosol] + CoA [cytosol] | several | - | ACSL3 | -
(reversible) (No3) | 0.00023148 prot_O14975 [extracellular] + pmet_HMR_0389_REV [cytosol] -> 10,13,16,19-docosatetraenoic acid [cytosol] + ATP [cytosol] + CoA [cytosol] | several | - | SLC27A2 | -
(reversible) (No4) | 0.00023148 prot_P33121 [extracellular] + pmet_HMR_0389_REV [cytosol] -> 10,13,16,19-docosatetraenoic acid [cytosol] + ATP [cytosol] + CoA [cytosol] | several | - | ACSL1 | -
(reversible) (No5) | 0.00023148 prot_Q9ULC5 [extracellular] + pmet_HMR_0389_REV [cytosol] -> 10,13,16,19-docosatetraenoic acid [cytosol] + ATP [cytosol] + CoA [cytosol] | several | - | ACSL5 | -
(No2) | 0.0095785 prot_O95573 [extracellular] + pmet_HMR_0389 [cytosol] -> 10,13,16,19-docosatetraenoyl-CoA [cytosol] + AMP [cytosol] + PPi [cytosol] | several | - | ACSL3 | -
(No3) | 0.0095785 prot_O14975 [extracellular] + pmet_HMR_0389 [cytosol] -> 10,13,16,19-docosatetraenoyl-CoA [cytosol] + AMP [cytosol] + PPi [cytosol] | several | - | SLC27A2 | -
(No4) | 0.0095785 prot_P33121 [extracellular] + pmet_HMR_0389 [cytosol] -> 10,13,16,19-docosatetraenoyl-CoA [cytosol] + AMP [cytosol] + PPi [cytosol] | several | - | ACSL1 | -
(No5) | 0.0095785 prot_Q9ULC5 [extracellular] + pmet_HMR_0389 [cytosol] -> 10,13,16,19-docosatetraenoyl-CoA [cytosol] + AMP [cytosol] + PPi [cytosol] | several | - | ACSL5 | -
(arm) | 12,15,18,21-tetracosatetraenoic acid + ATP + CoA -> pmet_HMR_0393 | cytosol | - | ACSL4 or ACSL3 or SLC27A2 or ACSL1 or ACSL5 | -
(No1) | 0.0095785 prot_O60488 [extracellular] + pmet_HMR_0393 [cytosol] -> 12,15,18,21-tetracosatetraenoyl-CoA [cytosol] + AMP [cytosol] + PPi [cytosol] | several | - | ACSL4 | -
(reversible) (arm) | 12,15,18,21-tetracosatetraenoyl-CoA + AMP + PPi -> pmet_HMR_0393_REV | cytosol | - | ACSL4 or ACSL3 or SLC27A2 or ACSL1 or ACSL5 | -
(reversible) (No1) | 0.00023148 prot_O60488 [extracellular] + pmet_HMR_0393_REV [cytosol] -> 12,15,18,21-tetracosatetraenoic acid [cytosol] + ATP [cytosol] + CoA [cytosol] | several | - | ACSL4 | -
(reversible) (No2) | 0.00023148 prot_O95573 [extracellular] + pmet_HMR_0393_REV [cytosol] -> 12,15,18,21-tetracosatetraenoic acid [cytosol] + ATP [cytosol] + CoA [cytosol] | several | - | ACSL3 | -
(reversible) (No3) | 0.00023148 prot_O14975 [extracellular] + pmet_HMR_0393_REV [cytosol] -> 12,15,18,21-tetracosatetraenoic acid [cytosol] + ATP [cytosol] + CoA [cytosol] | several | - | SLC27A2 | -
(reversible) (No4) | 0.00023148 prot_P33121 [extracellular] + pmet_HMR_0393_REV [cytosol] -> 12,15,18,21-tetracosatetraenoic acid [cytosol] + ATP [cytosol] + CoA [cytosol] | several | - | ACSL1 | -
(reversible) (No5) | 0.00023148 prot_Q9ULC5 [extracellular] + pmet_HMR_0393_REV [cytosol] -> 12,15,18,21-tetracosatetraenoic acid [cytosol] + ATP [cytosol] + CoA [cytosol] | several | - | ACSL5 | -
(No2) | 0.0095785 prot_O95573 [extracellular] + pmet_HMR_0393 [cytosol] -> 12,15,18,21-tetracosatetraenoyl-CoA [cytosol] + AMP [cytosol] + PPi [cytosol] | several | - | ACSL3 | -
(No3) | 0.0095785 prot_O14975 [extracellular] + pmet_HMR_0393 [cytosol] -> 12,15,18,21-tetracosatetraenoyl-CoA [cytosol] + AMP [cytosol] + PPi [cytosol] | several | - | SLC27A2 | -
(No4) | 0.0095785 prot_P33121 [extracellular] + pmet_HMR_0393 [cytosol] -> 12,15,18,21-tetracosatetraenoyl-CoA [cytosol] + AMP [cytosol] + PPi [cytosol] | several | - | ACSL1 | -
(No5) | 0.0095785 prot_Q9ULC5 [extracellular] + pmet_HMR_0393 [cytosol] -> 12,15,18,21-tetracosatetraenoyl-CoA [cytosol] + AMP [cytosol] + PPi [cytosol] | several | - | ACSL5 | -
(arm) | AMP + linoleoyl-CoA + PPi -> pmet_HMR_0397 | cytosol | - | ACSL4 or ACSL3 or SLC27A2 or ACSL1 or ACSL5 | -
(No1) | 0.00023148 prot_O60488 [extracellular] + pmet_HMR_0397 [cytosol] -> ATP [cytosol] + CoA [cytosol] + linoleate [cytosol] | several | - | ACSL4 | -
(reversible) (arm) | ATP + CoA + linoleate -> pmet_HMR_0397_REV | cytosol | - | ACSL4 or ACSL3 or SLC27A2 or ACSL1 or ACSL5 | -
(reversible) (No1) | 0.0095785 prot_O60488 [extracellular] + pmet_HMR_0397_REV [cytosol] -> AMP [cytosol] + linoleoyl-CoA [cytosol] + PPi [cytosol] | several | - | ACSL4 | -
(reversible) (No2) | 0.0095785 prot_O95573 [extracellular] + pmet_HMR_0397_REV [cytosol] -> AMP [cytosol] + linoleoyl-CoA [cytosol] + PPi [cytosol] | several | - | ACSL3 | -
(reversible) (No3) | 0.0095785 prot_O14975 [extracellular] + pmet_HMR_0397_REV [cytosol] -> AMP [cytosol] + linoleoyl-CoA [cytosol] + PPi [cytosol] | several | - | SLC27A2 | -
(reversible) (No4) | 0.0095785 prot_P33121 [extracellular] + pmet_HMR_0397_REV [cytosol] -> AMP [cytosol] + linoleoyl-CoA [cytosol] + PPi [cytosol] | several | - | ACSL1 | -
(reversible) (No5) | 0.0095785 prot_Q9ULC5 [extracellular] + pmet_HMR_0397_REV [cytosol] -> AMP [cytosol] + linoleoyl-CoA [cytosol] + PPi [cytosol] | several | - | ACSL5 | -
(No2) | 0.00023148 prot_O95573 [extracellular] + pmet_HMR_0397 [cytosol] -> ATP [cytosol] + CoA [cytosol] + linoleate [cytosol] | several | - | ACSL3 | -
(No3) | 0.00023148 prot_O14975 [extracellular] + pmet_HMR_0397 [cytosol] -> ATP [cytosol] + CoA [cytosol] + linoleate [cytosol] | several | - | SLC27A2 | -
(No4) | 0.00023148 prot_P33121 [extracellular] + pmet_HMR_0397 [cytosol] -> ATP [cytosol] + CoA [cytosol] + linoleate [cytosol] | several | - | ACSL1 | -
(No5) | 0.00023148 prot_Q9ULC5 [extracellular] + pmet_HMR_0397 [cytosol] -> ATP [cytosol] + CoA [cytosol] + linoleate [cytosol] | several | - | ACSL5 | -
(arm) | AMP + gamma-linolenoyl-CoA + PPi -> pmet_HMR_0401 | cytosol | - | ACSL4 or ACSL3 or SLC27A2 or ACSL1 or ACSL5 | -
(No1) | 0.00023148 prot_O60488 [extracellular] + pmet_HMR_0401 [cytosol] -> ATP [cytosol] + CoA [cytosol] + gamma-linolenate [cytosol] | several | - | ACSL4 | -
(reversible) (arm) | ATP + CoA + gamma-linolenate -> pmet_HMR_0401_REV | cytosol | - | ACSL4 or ACSL3 or SLC27A2 or ACSL1 or ACSL5 | -
(reversible) (No1) | 0.0095785 prot_O60488 [extracellular] + pmet_HMR_0401_REV [cytosol] -> AMP [cytosol] + gamma-linolenoyl-CoA [cytosol] + PPi [cytosol] | several | - | ACSL4 | -
(reversible) (No2) | 0.0095785 prot_O95573 [extracellular] + pmet_HMR_0401_REV [cytosol] -> AMP [cytosol] + gamma-linolenoyl-CoA [cytosol] + PPi [cytosol] | several | - | ACSL3 | -
(reversible) (No3) | 0.0095785 prot_O14975 [extracellular] + pmet_HMR_0401_REV [cytosol] -> AMP [cytosol] + gamma-linolenoyl-CoA [cytosol] + PPi [cytosol] | several | - | SLC27A2 | -
(reversible) (No4) | 0.0095785 prot_P33121 [extracellular] + pmet_HMR_0401_REV [cytosol] -> AMP [cytosol] + gamma-linolenoyl-CoA [cytosol] + PPi [cytosol] | several | - | ACSL1 | -
(reversible) (No5) | 0.0095785 prot_Q9ULC5 [extracellular] + pmet_HMR_0401_REV [cytosol] -> AMP [cytosol] + gamma-linolenoyl-CoA [cytosol] + PPi [cytosol] | several | - | ACSL5 | -
(No2) | 0.00023148 prot_O95573 [extracellular] + pmet_HMR_0401 [cytosol] -> ATP [cytosol] + CoA [cytosol] + gamma-linolenate [cytosol] | several | - | ACSL3 | -
(No3) | 0.00023148 prot_O14975 [extracellular] + pmet_HMR_0401 [cytosol] -> ATP [cytosol] + CoA [cytosol] + gamma-linolenate [cytosol] | several | - | SLC27A2 | -
(No4) | 0.00023148 prot_P33121 [extracellular] + pmet_HMR_0401 [cytosol] -> ATP [cytosol] + CoA [cytosol] + gamma-linolenate [cytosol] | several | - | ACSL1 | -
(No5) | 0.00023148 prot_Q9ULC5 [extracellular] + pmet_HMR_0401 [cytosol] -> ATP [cytosol] + CoA [cytosol] + gamma-linolenate [cytosol] | several | - | ACSL5 | -
(arm) | AMP + dihomo-gamma-linolenoyl-CoA + PPi -> pmet_HMR_0405 | cytosol | - | ACSL4 or ACSL3 or SLC27A2 or ACSL1 or ACSL5 | -
(No1) | 0.00023148 prot_O60488 [extracellular] + pmet_HMR_0405 [cytosol] -> ATP [cytosol] + CoA [cytosol] + dihomo-gamma-linolenate [cytosol] | several | - | ACSL4 | -
(reversible) (arm) | ATP + CoA + dihomo-gamma-linolenate -> pmet_HMR_0405_REV | cytosol | - | ACSL4 or ACSL3 or SLC27A2 or ACSL1 or ACSL5 | -
(reversible) (No1) | 0.0095785 prot_O60488 [extracellular] + pmet_HMR_0405_REV [cytosol] -> AMP [cytosol] + dihomo-gamma-linolenoyl-CoA [cytosol] + PPi [cytosol] | several | - | ACSL4 | -
(reversible) (No2) | 0.0095785 prot_O95573 [extracellular] + pmet_HMR_0405_REV [cytosol] -> AMP [cytosol] + dihomo-gamma-linolenoyl-CoA [cytosol] + PPi [cytosol] | several | - | ACSL3 | -
(reversible) (No3) | 0.0095785 prot_O14975 [extracellular] + pmet_HMR_0405_REV [cytosol] -> AMP [cytosol] + dihomo-gamma-linolenoyl-CoA [cytosol] + PPi [cytosol] | several | - | SLC27A2 | -
(reversible) (No4) | 0.0095785 prot_P33121 [extracellular] + pmet_HMR_0405_REV [cytosol] -> AMP [cytosol] + dihomo-gamma-linolenoyl-CoA [cytosol] + PPi [cytosol] | several | - | ACSL1 | -
(reversible) (No5) | 0.0095785 prot_Q9ULC5 [extracellular] + pmet_HMR_0405_REV [cytosol] -> AMP [cytosol] + dihomo-gamma-linolenoyl-CoA [cytosol] + PPi [cytosol] | several | - | ACSL5 | -
(No2) | 0.00023148 prot_O95573 [extracellular] + pmet_HMR_0405 [cytosol] -> ATP [cytosol] + CoA [cytosol] + dihomo-gamma-linolenate [cytosol] | several | - | ACSL3 | -
(No3) | 0.00023148 prot_O14975 [extracellular] + pmet_HMR_0405 [cytosol] -> ATP [cytosol] + CoA [cytosol] + dihomo-gamma-linolenate [cytosol] | several | - | SLC27A2 | -
(No4) | 0.00023148 prot_P33121 [extracellular] + pmet_HMR_0405 [cytosol] -> ATP [cytosol] + CoA [cytosol] + dihomo-gamma-linolenate [cytosol] | several | - | ACSL1 | -
(No5) | 0.00023148 prot_Q9ULC5 [extracellular] + pmet_HMR_0405 [cytosol] -> ATP [cytosol] + CoA [cytosol] + dihomo-gamma-linolenate [cytosol] | several | - | ACSL5 | -
(arm) | AMP + arachidonyl-CoA + PPi -> pmet_HMR_0409 | cytosol | - | ACSL4 or ACSL3 or SLC27A2 or ACSL1 or ACSL5 | -
(No1) | 0.00023148 prot_O60488 [extracellular] + pmet_HMR_0409 [cytosol] -> arachidonate [cytosol] + ATP [cytosol] + CoA [cytosol] | several | - | ACSL4 | -
(reversible) (arm) | arachidonate + ATP + CoA -> pmet_HMR_0409_REV | cytosol | - | ACSL4 or ACSL3 or SLC27A2 or ACSL1 or ACSL5 | -
(reversible) (No1) | 0.0095785 prot_O60488 [extracellular] + pmet_HMR_0409_REV [cytosol] -> AMP [cytosol] + arachidonyl-CoA [cytosol] + PPi [cytosol] | several | - | ACSL4 | -
(reversible) (No2) | 0.0095785 prot_O95573 [extracellular] + pmet_HMR_0409_REV [cytosol] -> AMP [cytosol] + arachidonyl-CoA [cytosol] + PPi [cytosol] | several | - | ACSL3 | -
(reversible) (No3) | 0.0095785 prot_O14975 [extracellular] + pmet_HMR_0409_REV [cytosol] -> AMP [cytosol] + arachidonyl-CoA [cytosol] + PPi [cytosol] | several | - | SLC27A2 | -
(reversible) (No4) | 0.0095785 prot_P33121 [extracellular] + pmet_HMR_0409_REV [cytosol] -> AMP [cytosol] + arachidonyl-CoA [cytosol] + PPi [cytosol] | several | - | ACSL1 | -
(reversible) (No5) | 0.0095785 prot_Q9ULC5 [extracellular] + pmet_HMR_0409_REV [cytosol] -> AMP [cytosol] + arachidonyl-CoA [cytosol] + PPi [cytosol] | several | - | ACSL5 | -
(No2) | 0.00023148 prot_O95573 [extracellular] + pmet_HMR_0409 [cytosol] -> arachidonate [cytosol] + ATP [cytosol] + CoA [cytosol] | several | - | ACSL3 | -
(No3) | 0.00023148 prot_O14975 [extracellular] + pmet_HMR_0409 [cytosol] -> arachidonate [cytosol] + ATP [cytosol] + CoA [cytosol] | several | - | SLC27A2 | -
(No4) | 0.00023148 prot_P33121 [extracellular] + pmet_HMR_0409 [cytosol] -> arachidonate [cytosol] + ATP [cytosol] + CoA [cytosol] | several | - | ACSL1 | -
(No5) | 0.00023148 prot_Q9ULC5 [extracellular] + pmet_HMR_0409 [cytosol] -> arachidonate [cytosol] + ATP [cytosol] + CoA [cytosol] | several | - | ACSL5 | -
(arm) | (7Z,10Z,13Z,16Z)-docosatetraenoyl-CoA + AMP + PPi -> pmet_HMR_0413 | cytosol | - | ACSL4 or ACSL3 or SLC27A2 or ACSL1 or ACSL5 | -
(No1) | 0.00023148 prot_O60488 [extracellular] + pmet_HMR_0413 [cytosol] -> adrenic acid [cytosol] + ATP [cytosol] + CoA [cytosol] | several | - | ACSL4 | -
(reversible) (arm) | adrenic acid + ATP + CoA -> pmet_HMR_0413_REV | cytosol | - | ACSL4 or ACSL3 or SLC27A2 or ACSL1 or ACSL5 | -
(reversible) (No1) | 0.0095785 prot_O60488 [extracellular] + pmet_HMR_0413_REV [cytosol] -> (7Z,10Z,13Z,16Z)-docosatetraenoyl-CoA [cytosol] + AMP [cytosol] + PPi [cytosol] | several | - | ACSL4 | -
(reversible) (No2) | 0.0095785 prot_O95573 [extracellular] + pmet_HMR_0413_REV [cytosol] -> (7Z,10Z,13Z,16Z)-docosatetraenoyl-CoA [cytosol] + AMP [cytosol] + PPi [cytosol] | several | - | ACSL3 | -
(reversible) (No3) | 0.0095785 prot_O14975 [extracellular] + pmet_HMR_0413_REV [cytosol] -> (7Z,10Z,13Z,16Z)-docosatetraenoyl-CoA [cytosol] + AMP [cytosol] + PPi [cytosol] | several | - | SLC27A2 | -
(reversible) (No4) | 0.0095785 prot_P33121 [extracellular] + pmet_HMR_0413_REV [cytosol] -> (7Z,10Z,13Z,16Z)-docosatetraenoyl-CoA [cytosol] + AMP [cytosol] + PPi [cytosol] | several | - | ACSL1 | -
(reversible) (No5) | 0.0095785 prot_Q9ULC5 [extracellular] + pmet_HMR_0413_REV [cytosol] -> (7Z,10Z,13Z,16Z)-docosatetraenoyl-CoA [cytosol] + AMP [cytosol] + PPi [cytosol] | several | - | ACSL5 | -
(No2) | 0.00023148 prot_O95573 [extracellular] + pmet_HMR_0413 [cytosol] -> adrenic acid [cytosol] + ATP [cytosol] + CoA [cytosol] | several | - | ACSL3 | -
(No3) | 0.00023148 prot_O14975 [extracellular] + pmet_HMR_0413 [cytosol] -> adrenic acid [cytosol] + ATP [cytosol] + CoA [cytosol] | several | - | SLC27A2 | -
(No4) | 0.00023148 prot_P33121 [extracellular] + pmet_HMR_0413 [cytosol] -> adrenic acid [cytosol] + ATP [cytosol] + CoA [cytosol] | several | - | ACSL1 | -
(No5) | 0.00023148 prot_Q9ULC5 [extracellular] + pmet_HMR_0413 [cytosol] -> adrenic acid [cytosol] + ATP [cytosol] + CoA [cytosol] | several | - | ACSL5 | -
(arm) | (9Z,12Z,15Z,18Z)-TTA + ATP + CoA -> pmet_HMR_0417 | cytosol | - | ACSL4 or ACSL3 or SLC27A2 or ACSL1 or ACSL5 | -
(No1) | 0.0095785 prot_O60488 [extracellular] + pmet_HMR_0417 [cytosol] -> (9Z,12Z,15Z,18Z)-tetracosatetraenoyl-CoA [cytosol] + AMP [cytosol] + PPi [cytosol] | several | - | ACSL4 | -
(reversible) (arm) | (9Z,12Z,15Z,18Z)-tetracosatetraenoyl-CoA + AMP + PPi -> pmet_HMR_0417_REV | cytosol | - | ACSL4 or ACSL3 or SLC27A2 or ACSL1 or ACSL5 | -
(reversible) (No1) | 0.00023148 prot_O60488 [extracellular] + pmet_HMR_0417_REV [cytosol] -> (9Z,12Z,15Z,18Z)-TTA [cytosol] + ATP [cytosol] + CoA [cytosol] | several | - | ACSL4 | -
(reversible) (No2) | 0.00023148 prot_O95573 [extracellular] + pmet_HMR_0417_REV [cytosol] -> (9Z,12Z,15Z,18Z)-TTA [cytosol] + ATP [cytosol] + CoA [cytosol] | several | - | ACSL3 | -
(reversible) (No3) | 0.00023148 prot_O14975 [extracellular] + pmet_HMR_0417_REV [cytosol] -> (9Z,12Z,15Z,18Z)-TTA [cytosol] + ATP [cytosol] + CoA [cytosol] | several | - | SLC27A2 | -
(reversible) (No4) | 0.00023148 prot_P33121 [extracellular] + pmet_HMR_0417_REV [cytosol] -> (9Z,12Z,15Z,18Z)-TTA [cytosol] + ATP [cytosol] + CoA [cytosol] | several | - | ACSL1 | -
(reversible) (No5) | 0.00023148 prot_Q9ULC5 [extracellular] + pmet_HMR_0417_REV [cytosol] -> (9Z,12Z,15Z,18Z)-TTA [cytosol] + ATP [cytosol] + CoA [cytosol] | several | - | ACSL5 | -
(No2) | 0.0095785 prot_O95573 [extracellular] + pmet_HMR_0417 [cytosol] -> (9Z,12Z,15Z,18Z)-tetracosatetraenoyl-CoA [cytosol] + AMP [cytosol] + PPi [cytosol] | several | - | ACSL3 | -
(No3) | 0.0095785 prot_O14975 [extracellular] + pmet_HMR_0417 [cytosol] -> (9Z,12Z,15Z,18Z)-tetracosatetraenoyl-CoA [cytosol] + AMP [cytosol] + PPi [cytosol] | several | - | SLC27A2 | -
(No4) | 0.0095785 prot_P33121 [extracellular] + pmet_HMR_0417 [cytosol] -> (9Z,12Z,15Z,18Z)-tetracosatetraenoyl-CoA [cytosol] + AMP [cytosol] + PPi [cytosol] | several | - | ACSL1 | -
(No5) | 0.0095785 prot_Q9ULC5 [extracellular] + pmet_HMR_0417 [cytosol] -> (9Z,12Z,15Z,18Z)-tetracosatetraenoyl-CoA [cytosol] + AMP [cytosol] + PPi [cytosol] | several | - | ACSL5 | -
(arm) | (6Z,9Z,12Z,15Z,18Z)-TPA + ATP + CoA -> pmet_HMR_0421 | cytosol | - | ACSL4 or ACSL3 or SLC27A2 or ACSL1 or ACSL5 | -
(No1) | 0.0095785 prot_O60488 [extracellular] + pmet_HMR_0421 [cytosol] -> (6Z,9Z,12Z,15Z,18Z)-tetracosapentaenoyl-CoA [cytosol] + AMP [cytosol] + PPi [cytosol] | several | - | ACSL4 | -
(reversible) (arm) | (6Z,9Z,12Z,15Z,18Z)-tetracosapentaenoyl-CoA + AMP + PPi -> pmet_HMR_0421_REV | cytosol | - | ACSL4 or ACSL3 or SLC27A2 or ACSL1 or ACSL5 | -
(reversible) (No1) | 0.00023148 prot_O60488 [extracellular] + pmet_HMR_0421_REV [cytosol] -> (6Z,9Z,12Z,15Z,18Z)-TPA [cytosol] + ATP [cytosol] + CoA [cytosol] | several | - | ACSL4 | -
(reversible) (No2) | 0.00023148 prot_O95573 [extracellular] + pmet_HMR_0421_REV [cytosol] -> (6Z,9Z,12Z,15Z,18Z)-TPA [cytosol] + ATP [cytosol] + CoA [cytosol] | several | - | ACSL3 | -
(reversible) (No3) | 0.00023148 prot_O14975 [extracellular] + pmet_HMR_0421_REV [cytosol] -> (6Z,9Z,12Z,15Z,18Z)-TPA [cytosol] + ATP [cytosol] + CoA [cytosol] | several | - | SLC27A2 | -
(reversible) (No4) | 0.00023148 prot_P33121 [extracellular] + pmet_HMR_0421_REV [cytosol] -> (6Z,9Z,12Z,15Z,18Z)-TPA [cytosol] + ATP [cytosol] + CoA [cytosol] | several | - | ACSL1 | -
(reversible) (No5) | 0.00023148 prot_Q9ULC5 [extracellular] + pmet_HMR_0421_REV [cytosol] -> (6Z,9Z,12Z,15Z,18Z)-TPA [cytosol] + ATP [cytosol] + CoA [cytosol] | several | - | ACSL5 | -
(No2) | 0.0095785 prot_O95573 [extracellular] + pmet_HMR_0421 [cytosol] -> (6Z,9Z,12Z,15Z,18Z)-tetracosapentaenoyl-CoA [cytosol] + AMP [cytosol] + PPi [cytosol] | several | - | ACSL3 | -
(No3) | 0.0095785 prot_O14975 [extracellular] + pmet_HMR_0421 [cytosol] -> (6Z,9Z,12Z,15Z,18Z)-tetracosapentaenoyl-CoA [cytosol] + AMP [cytosol] + PPi [cytosol] | several | - | SLC27A2 | -
(No4) | 0.0095785 prot_P33121 [extracellular] + pmet_HMR_0421 [cytosol] -> (6Z,9Z,12Z,15Z,18Z)-tetracosapentaenoyl-CoA [cytosol] + AMP [cytosol] + PPi [cytosol] | several | - | ACSL1 | -
(No5) | 0.0095785 prot_Q9ULC5 [extracellular] + pmet_HMR_0421 [cytosol] -> (6Z,9Z,12Z,15Z,18Z)-tetracosapentaenoyl-CoA [cytosol] + AMP [cytosol] + PPi [cytosol] | several | - | ACSL5 | -
(arm) | (4Z,7Z,10Z,13Z,16Z)-DPA + ATP + CoA -> pmet_HMR_0425 | cytosol | - | ACSL4 or ACSL3 or SLC27A2 or ACSL1 or ACSL5 | -
(No1) | 0.0095785 prot_O60488 [extracellular] + pmet_HMR_0425 [cytosol] -> (4Z,7Z,10Z,13Z,16Z)-docosapentaenoyl-CoA [cytosol] + AMP [cytosol] + PPi [cytosol] | several | - | ACSL4 | -
(reversible) (arm) | (4Z,7Z,10Z,13Z,16Z)-docosapentaenoyl-CoA + AMP + PPi -> pmet_HMR_0425_REV | cytosol | - | ACSL4 or ACSL3 or SLC27A2 or ACSL1 or ACSL5 | -
(reversible) (No1) | 0.00023148 prot_O60488 [extracellular] + pmet_HMR_0425_REV [cytosol] -> (4Z,7Z,10Z,13Z,16Z)-DPA [cytosol] + ATP [cytosol] + CoA [cytosol] | several | - | ACSL4 | -
(reversible) (No2) | 0.00023148 prot_O95573 [extracellular] + pmet_HMR_0425_REV [cytosol] -> (4Z,7Z,10Z,13Z,16Z)-DPA [cytosol] + ATP [cytosol] + CoA [cytosol] | several | - | ACSL3 | -
(reversible) (No3) | 0.00023148 prot_O14975 [extracellular] + pmet_HMR_0425_REV [cytosol] -> (4Z,7Z,10Z,13Z,16Z)-DPA [cytosol] + ATP [cytosol] + CoA [cytosol] | several | - | SLC27A2 | -
(reversible) (No4) | 0.00023148 prot_P33121 [extracellular] + pmet_HMR_0425_REV [cytosol] -> (4Z,7Z,10Z,13Z,16Z)-DPA [cytosol] + ATP [cytosol] + CoA [cytosol] | several | - | ACSL1 | -
(reversible) (No5) | 0.00023148 prot_Q9ULC5 [extracellular] + pmet_HMR_0425_REV [cytosol] -> (4Z,7Z,10Z,13Z,16Z)-DPA [cytosol] + ATP [cytosol] + CoA [cytosol] | several | - | ACSL5 | -
(No2) | 0.0095785 prot_O95573 [extracellular] + pmet_HMR_0425 [cytosol] -> (4Z,7Z,10Z,13Z,16Z)-docosapentaenoyl-CoA [cytosol] + AMP [cytosol] + PPi [cytosol] | several | - | ACSL3 | -
(No3) | 0.0095785 prot_O14975 [extracellular] + pmet_HMR_0425 [cytosol] -> (4Z,7Z,10Z,13Z,16Z)-docosapentaenoyl-CoA [cytosol] + AMP [cytosol] + PPi [cytosol] | several | - | SLC27A2 | -
(No4) | 0.0095785 prot_P33121 [extracellular] + pmet_HMR_0425 [cytosol] -> (4Z,7Z,10Z,13Z,16Z)-docosapentaenoyl-CoA [cytosol] + AMP [cytosol] + PPi [cytosol] | several | - | ACSL1 | -
(No5) | 0.0095785 prot_Q9ULC5 [extracellular] + pmet_HMR_0425 [cytosol] -> (4Z,7Z,10Z,13Z,16Z)-docosapentaenoyl-CoA [cytosol] + AMP [cytosol] + PPi [cytosol] | several | - | ACSL5 | -
(arm) | (11Z,14Z)-eicosadienoic acid + ATP + CoA -> pmet_HMR_0429 | cytosol | - | ACSL4 or ACSL3 or SLC27A2 or ACSL1 or ACSL5 | -
(No1) | 0.0095785 prot_O60488 [extracellular] + pmet_HMR_0429 [cytosol] -> (11Z,14Z)-eicosadienoyl-CoA [cytosol] + AMP [cytosol] + PPi [cytosol] | several | - | ACSL4 | -
(reversible) (arm) | (11Z,14Z)-eicosadienoyl-CoA + AMP + PPi -> pmet_HMR_0429_REV | cytosol | - | ACSL4 or ACSL3 or SLC27A2 or ACSL1 or ACSL5 | -
(reversible) (No1) | 0.00023148 prot_O60488 [extracellular] + pmet_HMR_0429_REV [cytosol] -> (11Z,14Z)-eicosadienoic acid [cytosol] + ATP [cytosol] + CoA [cytosol] | several | - | ACSL4 | -
(reversible) (No2) | 0.00023148 prot_O95573 [extracellular] + pmet_HMR_0429_REV [cytosol] -> (11Z,14Z)-eicosadienoic acid [cytosol] + ATP [cytosol] + CoA [cytosol] | several | - | ACSL3 | -
(reversible) (No3) | 0.00023148 prot_O14975 [extracellular] + pmet_HMR_0429_REV [cytosol] -> (11Z,14Z)-eicosadienoic acid [cytosol] + ATP [cytosol] + CoA [cytosol] | several | - | SLC27A2 | -
(reversible) (No4) | 0.00023148 prot_P33121 [extracellular] + pmet_HMR_0429_REV [cytosol] -> (11Z,14Z)-eicosadienoic acid [cytosol] + ATP [cytosol] + CoA [cytosol] | several | - | ACSL1 | -
(reversible) (No5) | 0.00023148 prot_Q9ULC5 [extracellular] + pmet_HMR_0429_REV [cytosol] -> (11Z,14Z)-eicosadienoic acid [cytosol] + ATP [cytosol] + CoA [cytosol] | several | - | ACSL5 | -
(No2) | 0.0095785 prot_O95573 [extracellular] + pmet_HMR_0429 [cytosol] -> (11Z,14Z)-eicosadienoyl-CoA [cytosol] + AMP [cytosol] + PPi [cytosol] | several | - | ACSL3 | -
(No3) | 0.0095785 prot_O14975 [extracellular] + pmet_HMR_0429 [cytosol] -> (11Z,14Z)-eicosadienoyl-CoA [cytosol] + AMP [cytosol] + PPi [cytosol] | several | - | SLC27A2 | -
(No4) | 0.0095785 prot_P33121 [extracellular] + pmet_HMR_0429 [cytosol] -> (11Z,14Z)-eicosadienoyl-CoA [cytosol] + AMP [cytosol] + PPi [cytosol] | several | - | ACSL1 | -
(No5) | 0.0095785 prot_Q9ULC5 [extracellular] + pmet_HMR_0429 [cytosol] -> (11Z,14Z)-eicosadienoyl-CoA [cytosol] + AMP [cytosol] + PPi [cytosol] | several | - | ACSL5 | -
(arm) | (13Z,16Z)-docosadienoic acid + ATP + CoA -> pmet_HMR_0433 | cytosol | - | ACSL4 or ACSL3 or SLC27A2 or ACSL1 or ACSL5 | -
(No1) | 0.0095785 prot_O60488 [extracellular] + pmet_HMR_0433 [cytosol] -> (13Z,16Z)-docosadienoyl-CoA [cytosol] + AMP [cytosol] + PPi [cytosol] | several | - | ACSL4 | -
(reversible) (arm) | (13Z,16Z)-docosadienoyl-CoA + AMP + PPi -> pmet_HMR_0433_REV | cytosol | - | ACSL4 or ACSL3 or SLC27A2 or ACSL1 or ACSL5 | -
(reversible) (No1) | 0.00023148 prot_O60488 [extracellular] + pmet_HMR_0433_REV [cytosol] -> (13Z,16Z)-docosadienoic acid [cytosol] + ATP [cytosol] + CoA [cytosol] | several | - | ACSL4 | -
(reversible) (No2) | 0.00023148 prot_O95573 [extracellular] + pmet_HMR_0433_REV [cytosol] -> (13Z,16Z)-docosadienoic acid [cytosol] + ATP [cytosol] + CoA [cytosol] | several | - | ACSL3 | -
(reversible) (No3) | 0.00023148 prot_O14975 [extracellular] + pmet_HMR_0433_REV [cytosol] -> (13Z,16Z)-docosadienoic acid [cytosol] + ATP [cytosol] + CoA [cytosol] | several | - | SLC27A2 | -
(reversible) (No4) | 0.00023148 prot_P33121 [extracellular] + pmet_HMR_0433_REV [cytosol] -> (13Z,16Z)-docosadienoic acid [cytosol] + ATP [cytosol] + CoA [cytosol] | several | - | ACSL1 | -
(reversible) (No5) | 0.00023148 prot_Q9ULC5 [extracellular] + pmet_HMR_0433_REV [cytosol] -> (13Z,16Z)-docosadienoic acid [cytosol] + ATP [cytosol] + CoA [cytosol] | several | - | ACSL5 | -
(No2) | 0.0095785 prot_O95573 [extracellular] + pmet_HMR_0433 [cytosol] -> (13Z,16Z)-docosadienoyl-CoA [cytosol] + AMP [cytosol] + PPi [cytosol] | several | - | ACSL3 | -
(No3) | 0.0095785 prot_O14975 [extracellular] + pmet_HMR_0433 [cytosol] -> (13Z,16Z)-docosadienoyl-CoA [cytosol] + AMP [cytosol] + PPi [cytosol] | several | - | SLC27A2 | -
(No4) | 0.0095785 prot_P33121 [extracellular] + pmet_HMR_0433 [cytosol] -> (13Z,16Z)-docosadienoyl-CoA [cytosol] + AMP [cytosol] + PPi [cytosol] | several | - | ACSL1 | -
(No5) | 0.0095785 prot_Q9ULC5 [extracellular] + pmet_HMR_0433 [cytosol] -> (13Z,16Z)-docosadienoyl-CoA [cytosol] + AMP [cytosol] + PPi [cytosol] | several | - | ACSL5 | -
(arm) | 10,13,16-docosatrienoyl-CoA + AMP + PPi -> pmet_HMR_0437 | cytosol | - | ACSL4 or ACSL3 or SLC27A2 or ACSL1 or ACSL5 | -
(No1) | 0.00023148 prot_O60488 [extracellular] + pmet_HMR_0437 [cytosol] -> 10,13,16-docosatriynoic acid [cytosol] + ATP [cytosol] + CoA [cytosol] | several | - | ACSL4 | -
(reversible) (arm) | 10,13,16-docosatriynoic acid + ATP + CoA -> pmet_HMR_0437_REV | cytosol | - | ACSL4 or ACSL3 or SLC27A2 or ACSL1 or ACSL5 | -
(reversible) (No1) | 0.0095785 prot_O60488 [extracellular] + pmet_HMR_0437_REV [cytosol] -> 10,13,16-docosatrienoyl-CoA [cytosol] + AMP [cytosol] + PPi [cytosol] | several | - | ACSL4 | -
(reversible) (No2) | 0.0095785 prot_O95573 [extracellular] + pmet_HMR_0437_REV [cytosol] -> 10,13,16-docosatrienoyl-CoA [cytosol] + AMP [cytosol] + PPi [cytosol] | several | - | ACSL3 | -
(reversible) (No3) | 0.0095785 prot_O14975 [extracellular] + pmet_HMR_0437_REV [cytosol] -> 10,13,16-docosatrienoyl-CoA [cytosol] + AMP [cytosol] + PPi [cytosol] | several | - | SLC27A2 | -
(reversible) (No4) | 0.0095785 prot_P33121 [extracellular] + pmet_HMR_0437_REV [cytosol] -> 10,13,16-docosatrienoyl-CoA [cytosol] + AMP [cytosol] + PPi [cytosol] | several | - | ACSL1 | -
(reversible) (No5) | 0.0095785 prot_Q9ULC5 [extracellular] + pmet_HMR_0437_REV [cytosol] -> 10,13,16-docosatrienoyl-CoA [cytosol] + AMP [cytosol] + PPi [cytosol] | several | - | ACSL5 | -
(No2) | 0.00023148 prot_O95573 [extracellular] + pmet_HMR_0437 [cytosol] -> 10,13,16-docosatriynoic acid [cytosol] + ATP [cytosol] + CoA [cytosol] | several | - | ACSL3 | -
(No3) | 0.00023148 prot_O14975 [extracellular] + pmet_HMR_0437 [cytosol] -> 10,13,16-docosatriynoic acid [cytosol] + ATP [cytosol] + CoA [cytosol] | several | - | SLC27A2 | -
(No4) | 0.00023148 prot_P33121 [extracellular] + pmet_HMR_0437 [cytosol] -> 10,13,16-docosatriynoic acid [cytosol] + ATP [cytosol] + CoA [cytosol] | several | - | ACSL1 | -
(No5) | 0.00023148 prot_Q9ULC5 [extracellular] + pmet_HMR_0437 [cytosol] -> 10,13,16-docosatriynoic acid [cytosol] + ATP [cytosol] + CoA [cytosol] | several | - | ACSL5 | -

Subsystem: Fatty acid activation (cytosolic)